One subsystem of AGORA2 Coprococcus nov ERR2230098, a genome-scale metabolic model of Coprococcus nov ERR2230098, version 2.01: 158 reactions and 19 genes (part 1 of 2).

1. 14-methyl-hexa-decanoyl-ACP[acyl-carrier-protein] transferase, EC 2.3.1.180
   14-methyl-hexa-decanoyl-ACP + CoA <-> acyl carrier protein + fa12coa,Anteiso-C17:0 CoA Anteisoheptadecanoyl-CoA  (cytosol)
   Genes: ERR2230098.contigs.RAST.CDS.1804

2. 2-methylbutanoyl-CoA[acyl-carrier-protein] transferase, EC 2.3.1.180
   2-methylbutanoyl-CoA(4-) + acyl carrier protein <-> 2-methylbutanoyl-ACP,2-methylbutyryl-ACP + CoA  (cytosol)
   Genes: ERR2230098.contigs.RAST.CDS.1804

3. 12-methyl-tetra-decanoyl-ACP[acyl-carrier-protein] transferase, EC 2.3.1.180
   12-methyl-tetra-decanoyl-ACP + CoA <-> acyl carrier protein + fa4coa,Anteiso-C15:0 CoA Anteisopentadecanoyl-CoA  (cytosol)
   Genes: ERR2230098.contigs.RAST.CDS.1804

4. 2-methylpropionyl-CoA[acyl-carrier-protein] transferase, EC 2.3.1.180
   acyl carrier protein + isobutyryl-CoA(4-) <-> 2-methylpropionyl-ACP,isobutyryl-ACP + CoA  (cytosol)
   Genes: ERR2230098.contigs.RAST.CDS.1804

5. 14-methyl-pentadecanoyl-ACP[acyl-carrier-protein] transferase, EC 2.3.1.180
   14-methyl-pentadecanoyl-ACP + CoA <-> acyl carrier protein + fa6coa,Iso-C16:0 CoA Isohexadecanoyl-CoA  (cytosol)
   Genes: ERR2230098.contigs.RAST.CDS.1804

6. 15-methyl-hexa-decanoyl-ACP[acyl-carrier-protein] transferase, EC 2.3.1.180
   15-methyl-hexa-decanoyl-ACP + CoA <-> acyl carrier protein + fa11coa, Iso-C17:0 CoA Isoheptadecanoyl-CoA  (cytosol)
   Genes: ERR2230098.contigs.RAST.CDS.1804

7. 13-methyl-tetra-decanoyl-ACP[acyl-carrier-protein] transferase, EC 2.3.1.180
   13-methyl-tetra-decanoyl-ACP + CoA <-> acyl carrier protein + fa3coa,Iso-C15:0 CoA Isopentadecanoyl-CoA  (cytosol)
   Genes: ERR2230098.contigs.RAST.CDS.1804

8. 12-methyl-tridecanoyl-ACP[acyl-carrier-protein] transferase, EC 2.3.1.180
   12-methyl-tridecanoyl-ACP + CoA <-> acyl carrier protein + fa1coa,Iso-C14:0 CoA Isotetradecanoyl-CoA  (cytosol)
   Genes: ERR2230098.contigs.RAST.CDS.1804

9. 3-methylbutanoyl-CoA[acyl-carrier-protein] transferase, EC 2.3.1.180
   acyl carrier protein + Isovaleryl-CoA <-> 3-methylbutanoyl-ACP,isovaleryl-ACP + CoA  (cytosol)
   Genes: ERR2230098.contigs.RAST.CDS.1804

10. hexadecanoyl-ACP[acyl-carrier-protein] transferase, EC 2.3.1.180
   CoA + Palmitoyl-ACP (n-C16:0ACP) <-> acyl carrier protein + Palmitoyl-CoA (n-C16:0CoA)  (cytosol)
   Genes: ERR2230098.contigs.RAST.CDS.1804

11. stearyl-ACP[acyl-carrier-protein] transferase, EC 2.3.1.180
   CoA + Octadecanoyl-ACP (n-C18:0ACP) <-> acyl carrier protein + Stearoyl-CoA (n-C18:0CoA)  (cytosol)
   Genes: ERR2230098.contigs.RAST.CDS.1804

12. tetradecanoyl-ACP[acyl-carrier-protein] transferase, EC 2.3.1.180
   CoA + Myristoyl-ACP (n-C14:0ACP) <-> acyl carrier protein + Tetradecanoyl-CoA (n-C14:0CoA)  (cytosol)
   Genes: ERR2230098.contigs.RAST.CDS.1804

13. myristoyl-1-acylglycerol-3-phosphate O-acyltransferase, EC 2.3.1.51
   1-tetradecanoyl-sn-glycerol 3-phosphate + Tetradecanoyl-CoA (n-C14:0CoA) -> CoA + 1,2-ditetradecanoyl-sn-glycerol 3-phosphate  (cytosol)
   Genes: ERR2230098.contigs.RAST.CDS.2754 or ERR2230098.contigs.RAST.CDS.1660

14. CDP-diacylglycerol synthetase (n-C14:0), EC 2.7.7.41
   CTP + H+ + 1,2-ditetradecanoyl-sn-glycerol 3-phosphate -> CDP-1,2-ditetradecanoylglycerol + Diphosphate  (cytosol)
   Genes: ERR2230098.contigs.RAST.CDS.1374

15. Phosphatidylglycerol synthase (n-C14:0), EC 2.7.8.5
   CDP-1,2-ditetradecanoylglycerol + Glycerol 3-phosphate -> CMP + H+ + Phosphatidylglycerophosphate (ditetradecanoyl, n-C14:0)  (cytosol)
   Genes: ERR2230098.contigs.RAST.CDS.2149

16. phosphatidylglycerol phosphate phosphatase (n-C14:0), EC 3.1.3.27
   H2O + Phosphatidylglycerophosphate (ditetradecanoyl, n-C14:0) -> Phosphatidylglycerol (ditetradecanoyl, n-C14:0) + phosphate  (cytosol)
   Genes: ERR2230098.contigs.RAST.CDS.3243

17. myristoyl-cardiolipin synthase, EC 2.7.8.-
   2 Phosphatidylglycerol (ditetradecanoyl, n-C14:0) <-> cardiolipin (tetratetradecanoyl, n-C14:0) + Glycerol  (cytosol)
   Genes: ERR2230098.contigs.RAST.CDS.1287 or ERR2230098.contigs.RAST.CDS.1540

18. palmitoyl-cardiolipin synthase, EC 2.7.8.-
   2 Phosphatidylglycerol (dihexadecanoyl, n-C16:0) <-> cardiolipin (tetrahexadecanoyl, n-C16:0) + Glycerol  (cytosol)
   Genes: ERR2230098.contigs.RAST.CDS.1540 or ERR2230098.contigs.RAST.CDS.1287

19. stearoyl-cardiolipin synthase, EC 2.7.8.-
   2 Phosphatidylglycerol (dioctadecanoyl, n-C18:0) <-> cardiolipin (tetraoctadecanoyl, n-C18:0) + Glycerol  (cytosol)
   Genes: ERR2230098.contigs.RAST.CDS.1540 or ERR2230098.contigs.RAST.CDS.1287

20. anteisopentadecanoyl-cardiolipin synthase, EC 2.7.8.-
   2 Phosphatidylglycerol (12-methyl-tetradecanoyl, anteiso-C15) <-> cardiolipin (12-methyl-tetradecanoyl, anteiso-C15) + Glycerol  (cytosol)
   Genes: ERR2230098.contigs.RAST.CDS.1287 or ERR2230098.contigs.RAST.CDS.1540

21. anteisoheptadecanoyl-cardiolipin synthase, EC 2.7.8.-
   2 Phosphatidylglycerol (14-methyl-hexadecanoyl, anteiso-C17) <-> cardiolipin (14-methyl-hexadecanoyl, anteiso-C17) + Glycerol  (cytosol)
   Genes: ERR2230098.contigs.RAST.CDS.1540 or ERR2230098.contigs.RAST.CDS.1287

22. isotetradecanoyl-cardiolipin synthase, EC 2.7.8.-
   2 Phosphatidylglycerol (12-methyltridecanoyl, iso-C14) <-> cardiolipin (12-methyl-tridecanoyl, iso-C14) + Glycerol  (cytosol)
   Genes: ERR2230098.contigs.RAST.CDS.1540 or ERR2230098.contigs.RAST.CDS.1287

23. isopentadecanoyl-cardiolipin synthase, EC 2.7.8.-
   2 Phosphatidylglycerol (13-methyltetradecanoyl, iso-C15) <-> cardiolipin (13-methyl-tetradecanoyl, iso-C15) + Glycerol  (cytosol)
   Genes: ERR2230098.contigs.RAST.CDS.1287 or ERR2230098.contigs.RAST.CDS.1540

24. isohexadecanoyl-cardiolipin synthase, EC 2.7.8.-
   2 Phosphatidylglycerol (14-methylpentadecanoyl, iso-C16) <-> cardiolipin (14-methyl-pentadecanoyl, iso-C16) + Glycerol  (cytosol)
   Genes: ERR2230098.contigs.RAST.CDS.1287 or ERR2230098.contigs.RAST.CDS.1540

25. isoheptadecanoyl-cardiolipin synthase, EC 2.7.8.-
   2 Phosphatidylglycerol (15-methyl-hexadecanoyl, iso-C17) <-> cardiolipin (15-methyl-hexadecanoyl, iso-C17) + Glycerol  (cytosol)
   Genes: ERR2230098.contigs.RAST.CDS.1540 or ERR2230098.contigs.RAST.CDS.1287

26. Glycerol dehydrogenase, EC 1.1.1.6
   Glycerol + NAD+ -> glycerone + H+ + NADH  (cytosol)
   Genes: ERR2230098.contigs.RAST.CDS.2285

27. Glycerol Kinase, EC 2.7.1.30
   ATP + Glycerol -> ADP + Glycerol 3-phosphate + H+  (cytosol)
   Genes: ERR2230098.contigs.RAST.CDS.1069 or ERR2230098.contigs.RAST.CDS.2951

28. glycerol-3-phosphate acyltransferase (C12:0), EC 2.3.1.15
   Dodecanoyl-ACP (n-C12:0ACP) + Glycerol 3-phosphate -> 1-acyl-sn-glycerol 3-phosphate(2-) + acyl carrier protein  (cytosol)
   Genes: ERR2230098.contigs.RAST.CDS.3081 and ERR2230098.contigs.RAST.CDS.3106

29. 1-tetradecanoyl-sn-glycerol 3-phosphate O-acyltransferase (n-C12:0), EC 2.3.1.51
   1-acyl-sn-glycerol 3-phosphate(2-) + Dodecanoyl-ACP (n-C12:0ACP) -> acyl carrier protein + 1,2-didodecanoyl-sn-glycerol 3-phosphate  (cytosol)
   Genes: ERR2230098.contigs.RAST.CDS.2754 or ERR2230098.contigs.RAST.CDS.1660

30. CDP-diacylglycerol synthetase (n-C12:0), EC 2.7.7.41
   CTP + H+ + 1,2-didodecanoyl-sn-glycerol 3-phosphate -> CDP-1,2-didodecanoylglycerol + Diphosphate  (cytosol)
   Genes: ERR2230098.contigs.RAST.CDS.1374

31. Phosphatidylglycerol synthase (n-C12:0), EC 2.7.8.5
   CDP-1,2-didodecanoylglycerol + Glycerol 3-phosphate -> CMP + H+ + Phosphatidylglycerophosphate (didodecanoyl, n-C12:0)  (cytosol)
   Genes: ERR2230098.contigs.RAST.CDS.2149

32. phosphatidylglycerol phosphate phosphatase (n-C14:0), EC 3.1.3.27
   H2O + Phosphatidylglycerophosphate (didodecanoyl, n-C12:0) -> Phosphatidylglycerol (didodecanoyl, n-C12:0) + phosphate  (cytosol)
   Genes: ERR2230098.contigs.RAST.CDS.3243

33. Lysophospholipase L1 (2-acylglycerophosphotidate, n-C12:0), EC 3.1.1.5
   1-acyl-sn-glycerol 3-phosphate(2-) + H2O -> laurate + Glycerol 3-phosphate + H+  (cytosol)
   Genes: ERR2230098.contigs.RAST.CDS.1271

34. glycerol-3-phosphate acyltransferase (C14:0), EC 2.3.1.15
   Glycerol 3-phosphate + Myristoyl-ACP (n-C14:0ACP) -> 1-tetradecanoyl-sn-glycerol 3-phosphate + acyl carrier protein  (cytosol)
   Genes: ERR2230098.contigs.RAST.CDS.3081 and ERR2230098.contigs.RAST.CDS.3106

35. 1-tetradecanoyl-sn-glycerol 3-phosphate O-acyltransferase (n-C14:0), EC 2.3.1.51
   1-tetradecanoyl-sn-glycerol 3-phosphate + Myristoyl-ACP (n-C14:0ACP) -> acyl carrier protein + 1,2-ditetradecanoyl-sn-glycerol 3-phosphate  (cytosol)
   Genes: ERR2230098.contigs.RAST.CDS.2754 or ERR2230098.contigs.RAST.CDS.1660

36. Lysophospholipase L1 (2-acylglycerophosphotidate, n-C14:0), EC 3.1.1.5
   1-tetradecanoyl-sn-glycerol 3-phosphate + H2O -> Glycerol 3-phosphate + H+ + tetradecanoate (n-C14:0)  (cytosol)
   Genes: ERR2230098.contigs.RAST.CDS.1271

37. glycerol-3-phosphate acyltransferase (C14:1), EC 2.3.1.15
   Glycerol 3-phosphate + cis-tetradec-7-enoyl-[acyl-carrier protein] (n-C14:1) -> 1-tetradec-7-enoyl-sn-glycerol 3-phosphate + acyl carrier protein  (cytosol)
   Genes: ERR2230098.contigs.RAST.CDS.3081 and ERR2230098.contigs.RAST.CDS.3106

38. 1-tetradec-7-enoyl-sn-glycerol 3-phosphate O-acyltransferase (n-C14:1), EC 2.3.1.51
   1-tetradec-7-enoyl-sn-glycerol 3-phosphate + cis-tetradec-7-enoyl-[acyl-carrier protein] (n-C14:1) -> acyl carrier protein + 1,2-ditetradec-7-enoyl-sn-glycerol 3-phosphate  (cytosol)
   Genes: ERR2230098.contigs.RAST.CDS.1660 or ERR2230098.contigs.RAST.CDS.2754

39. CDP-diacylglycerol synthetase (n-C14:1), EC 2.7.7.41
   CTP + H+ + 1,2-ditetradec-7-enoyl-sn-glycerol 3-phosphate -> CDP-1,2-ditetradec-7-enoylglycerol + Diphosphate  (cytosol)
   Genes: ERR2230098.contigs.RAST.CDS.1374

40. Phosphatidylglycerol synthase (n-C14:1), EC 2.7.8.5
   CDP-1,2-ditetradec-7-enoylglycerol + Glycerol 3-phosphate -> CMP + H+ + Phosphatidylglycerophosphate (ditetradec-7-enoyl, n-C14:1)  (cytosol)
   Genes: ERR2230098.contigs.RAST.CDS.2149

41. phosphatidylglycerol phosphate phosphatase (n-C14:1), EC 3.1.3.27
   H2O + Phosphatidylglycerophosphate (ditetradec-7-enoyl, n-C14:1) -> Phosphatidylglycerol (ditetradec-7-enoyl, n-C14:1) + phosphate  (cytosol)
   Genes: ERR2230098.contigs.RAST.CDS.3243

42. Lysophospholipase L1 (2-acylglycerophosphotidate, n-C14:1), EC 3.1.1.5
   1-tetradec-7-enoyl-sn-glycerol 3-phosphate + H2O -> Glycerol 3-phosphate + H+ + tetradecenoate (n-C14:1)  (cytosol)
   Genes: ERR2230098.contigs.RAST.CDS.1271

43. glycerol-3-phosphate acyltransferase (C16:0), EC 2.3.1.15
   Glycerol 3-phosphate + Palmitoyl-ACP (n-C16:0ACP) -> 1-hexadecanoyl-sn-glycerol 3-phosphate + acyl carrier protein  (cytosol)
   Genes: ERR2230098.contigs.RAST.CDS.3106 and ERR2230098.contigs.RAST.CDS.3081

44. palmitoyl-1-acylglycerol-3-phosphate O-acyltransferase, EC 2.3.1.51
   1-hexadecanoyl-sn-glycerol 3-phosphate + Palmitoyl-CoA (n-C16:0CoA) -> CoA + 1,2-dihexadecanoyl-sn-glycerol 3-phosphate  (cytosol)
   Genes: ERR2230098.contigs.RAST.CDS.1660 or ERR2230098.contigs.RAST.CDS.2754

45. CDP-diacylglycerol synthetase (n-C16:0), EC 2.7.7.41
   CTP + H+ + 1,2-dihexadecanoyl-sn-glycerol 3-phosphate -> CDP-1,2-dihexadecanoylglycerol + Diphosphate  (cytosol)
   Genes: ERR2230098.contigs.RAST.CDS.1374

46. Phosphatidylglycerol synthase (n-C16:0), EC 2.7.8.5
   CDP-1,2-dihexadecanoylglycerol + Glycerol 3-phosphate -> CMP + H+ + Phosphatidylglycerophosphate (dihexadecanoyl, n-C16:0)  (cytosol)
   Genes: ERR2230098.contigs.RAST.CDS.2149

47. phosphatidylglycerol phosphate phosphatase (n-C16:0), EC 3.1.3.27
   H2O + Phosphatidylglycerophosphate (dihexadecanoyl, n-C16:0) -> Phosphatidylglycerol (dihexadecanoyl, n-C16:0) + phosphate  (cytosol)
   Genes: ERR2230098.contigs.RAST.CDS.3243

48. 1-hexadecanoyl-sn-glycerol 3-phosphate O-acyltransferase (n-C16:0), EC 2.3.1.51
   1-hexadecanoyl-sn-glycerol 3-phosphate + Palmitoyl-ACP (n-C16:0ACP) -> acyl carrier protein + 1,2-dihexadecanoyl-sn-glycerol 3-phosphate  (cytosol)
   Genes: ERR2230098.contigs.RAST.CDS.2754 or ERR2230098.contigs.RAST.CDS.1660

49. Lysophospholipase L1 (2-acylglycerophosphotidate, n-C16:0), EC 3.1.1.5
   1-hexadecanoyl-sn-glycerol 3-phosphate + H2O -> Glycerol 3-phosphate + H+ + Hexadecanoate (n-C16:0)  (cytosol)
   Genes: ERR2230098.contigs.RAST.CDS.1271

50. glycerol-3-phosphate acyltransferase (C16:1), EC 2.3.1.15
   Glycerol 3-phosphate + cis-hexadec-9-enoyl-[acyl-carrier protein] (n-C16:1) -> 1-hexadec-9-enoyl-sn-glycerol 3-phosphate + acyl carrier protein  (cytosol)
   Genes: ERR2230098.contigs.RAST.CDS.3081 and ERR2230098.contigs.RAST.CDS.3106

51. 1-hexadec-7-enoyl-sn-glycerol 3-phosphate O-acyltransferase (n-C16:1), EC 2.3.1.51
   1-hexadec-9-enoyl-sn-glycerol 3-phosphate + cis-hexadec-9-enoyl-[acyl-carrier protein] (n-C16:1) -> acyl carrier protein + 1,2-dihexadec-9-enoyl-sn-glycerol 3-phosphate  (cytosol)
   Genes: ERR2230098.contigs.RAST.CDS.2754 or ERR2230098.contigs.RAST.CDS.1660

52. CDP-diacylglycerol synthetase (n-C16:1), EC 2.7.7.41
   CTP + H+ + 1,2-dihexadec-9-enoyl-sn-glycerol 3-phosphate -> CDP-1,2-dihexadec-9-enoylglycerol + Diphosphate  (cytosol)
   Genes: ERR2230098.contigs.RAST.CDS.1374

53. Phosphatidylglycerol synthase (n-C16:1), EC 2.7.8.5
   CDP-1,2-dihexadec-9-enoylglycerol + Glycerol 3-phosphate -> CMP + H+ + Phosphatidylglycerophosphate (dihexadec-9-enoyl, n-C16:1)  (cytosol)
   Genes: ERR2230098.contigs.RAST.CDS.2149

54. phosphatidylglycerol phosphate phosphatase (n-C16:1), EC 3.1.3.27
   H2O + Phosphatidylglycerophosphate (dihexadec-9-enoyl, n-C16:1) -> Phosphatidylglycerol (dihexadec-9-enoyl, n-C16:1) + phosphate  (cytosol)
   Genes: ERR2230098.contigs.RAST.CDS.3243

55. Lysophospholipase L1 (2-acylglycerophosphotidate, n-C16:1), EC 3.1.1.5
   1-hexadec-9-enoyl-sn-glycerol 3-phosphate + H2O -> Glycerol 3-phosphate + H+ + Hexadecenoate (n-C16:1)  (cytosol)
   Genes: ERR2230098.contigs.RAST.CDS.1271

56. glycerol-3-phosphate acyltransferase (C18:0), EC 2.3.1.15
   Glycerol 3-phosphate + Octadecanoyl-ACP (n-C18:0ACP) -> 1-octadecanoyl-sn-glycerol 3-phosphate + acyl carrier protein  (cytosol)
   Genes: ERR2230098.contigs.RAST.CDS.3106 and ERR2230098.contigs.RAST.CDS.3081

57. stearoyl-1-acylglycerol-3-phosphate O-acyltransferase, EC 2.3.1.51
   1-octadecanoyl-sn-glycerol 3-phosphate + Stearoyl-CoA (n-C18:0CoA) -> CoA + 1,2-dioctadecanoyl-sn-glycerol 3-phosphate  (cytosol)
   Genes: ERR2230098.contigs.RAST.CDS.1660 or ERR2230098.contigs.RAST.CDS.2754

58. CDP-diacylglycerol synthetase (n-C18:0), EC 2.7.7.41
   CTP + H+ + 1,2-dioctadecanoyl-sn-glycerol 3-phosphate -> CDP-1,2-dioctadecanoylglycerol + Diphosphate  (cytosol)
   Genes: ERR2230098.contigs.RAST.CDS.1374

59. Phosphatidylglycerol synthase (n-C18:0), EC 2.7.8.5
   CDP-1,2-dioctadecanoylglycerol + Glycerol 3-phosphate -> CMP + H+ + Phosphatidylglycerophosphate (dioctadecanoyl, n-C18:0)  (cytosol)
   Genes: ERR2230098.contigs.RAST.CDS.2149

60. phosphatidylglycerol phosphate phosphatase (n-C18:0), EC 3.1.3.27
   H2O + Phosphatidylglycerophosphate (dioctadecanoyl, n-C18:0) -> Phosphatidylglycerol (dioctadecanoyl, n-C18:0) + phosphate  (cytosol)
   Genes: ERR2230098.contigs.RAST.CDS.3243

61. Phosphatidylserine syntase (n-C18:0), EC 2.7.8.8
   CDP-1,2-dioctadecanoylglycerol + L-serine -> CMP + H+ + phosphatidylserine (dioctadecanoyl, n-C18:0)  (cytosol)

62. Phosphatidylserine decarboxylase (n-C18:0), EC 4.1.1.65
   H+ + phosphatidylserine (dioctadecanoyl, n-C18:0) -> CO2 + phosphatidylethanolamine (dioctadecanoyl, n-C18:0)  (cytosol)

63. 1-octadecanoyl-sn-glycerol 3-phosphate O-acyltransferase (n-C18:0), EC 2.3.1.51
   1-octadecanoyl-sn-glycerol 3-phosphate + Octadecanoyl-ACP (n-C18:0ACP) -> acyl carrier protein + 1,2-dioctadecanoyl-sn-glycerol 3-phosphate  (cytosol)
   Genes: ERR2230098.contigs.RAST.CDS.1660 or ERR2230098.contigs.RAST.CDS.2754

64. Lysophospholipase L1 (2-acylglycerophosphotidate, n-C18:0), EC 3.1.1.5
   1-octadecanoyl-sn-glycerol 3-phosphate + H2O -> Glycerol 3-phosphate + H+ + octadecanoate (n-C18:0)  (cytosol)
   Genes: ERR2230098.contigs.RAST.CDS.1271

65. glycerol-3-phosphate acyltransferase (C18:1), EC 2.3.1.15
   Glycerol 3-phosphate + cis-octadec-11-enoyl-[acyl-carrier protein] (n-C18:1) -> 1-octadec-11-enoyl-sn-glycerol 3-phosphate + acyl carrier protein  (cytosol)
   Genes: ERR2230098.contigs.RAST.CDS.3106 and ERR2230098.contigs.RAST.CDS.3081

66. 1-octadec-7-enoyl-sn-glycerol 3-phosphate O-acyltransferase (n-C18:1), EC 2.3.1.51
   1-octadec-11-enoyl-sn-glycerol 3-phosphate + cis-octadec-11-enoyl-[acyl-carrier protein] (n-C18:1) -> acyl carrier protein + 1,2-dioctadec-11-enoyl-sn-glycerol 3-phosphate  (cytosol)
   Genes: ERR2230098.contigs.RAST.CDS.1660 or ERR2230098.contigs.RAST.CDS.2754

67. CDP-diacylglycerol synthetase (n-C18:1), EC 2.7.7.41
   CTP + H+ + 1,2-dioctadec-11-enoyl-sn-glycerol 3-phosphate -> CDP-1,2-dioctadec-11-enoylglycerol + Diphosphate  (cytosol)
   Genes: ERR2230098.contigs.RAST.CDS.1374

68. Phosphatidylglycerol synthase (n-C18:1), EC 2.7.8.5
   CDP-1,2-dioctadec-11-enoylglycerol + Glycerol 3-phosphate -> CMP + H+ + Phosphatidylglycerophosphate (dioctadec-11-enoyl, n-C18:1)  (cytosol)
   Genes: ERR2230098.contigs.RAST.CDS.2149

69. phosphatidylglycerol phosphate phosphatase (n-C18:1), EC 3.1.3.27
   H2O + Phosphatidylglycerophosphate (dioctadec-11-enoyl, n-C18:1) -> Phosphatidylglycerol (dioctadec-11-enoyl, n-C18:1) + phosphate  (cytosol)
   Genes: ERR2230098.contigs.RAST.CDS.3243

70. Lysophospholipase L1 (2-acylglycerophosphotidate, n-C18:1), EC 3.1.1.5
   1-octadec-11-enoyl-sn-glycerol 3-phosphate + H2O -> Glycerol 3-phosphate + H+ + octadecenoate (n-C18:1)  (cytosol)
   Genes: ERR2230098.contigs.RAST.CDS.1271

71. anteisopentadecanoyl-glycerol-3-phosphate O-acyltransferase, EC 2.3.1.15
   fa4coa,Anteiso-C15:0 CoA Anteisopentadecanoyl-CoA + Glycerol 3-phosphate + H+ -> 1-anteisopentadecanoyl-sn-glycerol 3-phosphate (12-methyl-tetradecanoyl, anteiso-C15) + CoA  (cytosol)
   Genes: ERR2230098.contigs.RAST.CDS.3081 and ERR2230098.contigs.RAST.CDS.3106

72. anteisopentadecanoyl-1-acylglycerol-3-phosphate O-acyltransferase, EC 2.3.1.51
   1-anteisopentadecanoyl-sn-glycerol 3-phosphate (12-methyl-tetradecanoyl, anteiso-C15) + fa4coa,Anteiso-C15:0 CoA Anteisopentadecanoyl-CoA -> CoA + H+ + 1,2-dianteisopentadecanoyl-sn-glycerol 3-phosphate (12-methyl-tetradecanoyl, anteiso-C15)  (cytosol)
   Genes: ERR2230098.contigs.RAST.CDS.1660 or ERR2230098.contigs.RAST.CDS.2754

73. anteisopentadecanoyl-phosphatidate cytidylyltransferase, EC 2.7.7.41
   CTP + H+ + 1,2-dianteisopentadecanoyl-sn-glycerol 3-phosphate (12-methyl-tetradecanoyl, anteiso-C15) -> CDP-1,2-dianteisopentadecanoylglycerol (12-methyl-tetradecanoyl, anteiso-C15) + Diphosphate  (cytosol)
   Genes: ERR2230098.contigs.RAST.CDS.1374

74. anteisopentadecanoyl-CDPdiacylglycerolsn-glycerol-3-phosphate 3-phosphatidyltransferase, EC 2.7.8.5
   CDP-1,2-dianteisopentadecanoylglycerol (12-methyl-tetradecanoyl, anteiso-C15) + Glycerol 3-phosphate -> CMP + H+ + Phosphatidylglycerophosphate (12-methyl-tetradecanoyl, anteiso-C15)  (cytosol)
   Genes: ERR2230098.contigs.RAST.CDS.2149

75. anteisopentadecanoyl-Phosphatidylglycerophosphate phosphohydrolase, EC 3.1.3.27
   H2O + Phosphatidylglycerophosphate (12-methyl-tetradecanoyl, anteiso-C15) -> Phosphatidylglycerol (12-methyl-tetradecanoyl, anteiso-C15) + phosphate  (cytosol)
   Genes: ERR2230098.contigs.RAST.CDS.3243

76. anteisoheptadecanoyl-glycerol-3-phosphate O-acyltransferase, EC 2.3.1.15
   fa12coa,Anteiso-C17:0 CoA Anteisoheptadecanoyl-CoA + Glycerol 3-phosphate -> 1-anteisoheptadecanoyl-sn-glycerol 3-phosphate (14-methyl-hexadecanoyl, anteiso-C17) + CoA  (cytosol)
   Genes: ERR2230098.contigs.RAST.CDS.3081 and ERR2230098.contigs.RAST.CDS.3106

77. anteisoheptadecanoyl-1-acylglycerol-3-phosphate O-acyltransferase, EC 2.3.1.51
   1-anteisoheptadecanoyl-sn-glycerol 3-phosphate (14-methyl-hexadecanoyl, anteiso-C17) + fa12coa,Anteiso-C17:0 CoA Anteisoheptadecanoyl-CoA -> CoA + 1,2-dianteisoheptadecanoyl-sn-glycerol 3-phosphate (14-methyl-hexadecanoyl, anteiso-C17)  (cytosol)
   Genes: ERR2230098.contigs.RAST.CDS.1660 or ERR2230098.contigs.RAST.CDS.2754

78. anteisoheptadecanoyl-phosphatidate cytidylyltransferase, EC 2.7.7.41
   CTP + H+ + 1,2-dianteisoheptadecanoyl-sn-glycerol 3-phosphate (14-methyl-hexadecanoyl, anteiso-C17) -> CDP-1,2-dianteisoheptadecanoylglycerol (14-methyl-hexadecanoyl, anteiso-C17) + Diphosphate  (cytosol)
   Genes: ERR2230098.contigs.RAST.CDS.1374

79. anteisoheptadecanoyl-CDPdiacylglycerolsn-glycerol-3-phosphate 3-phosphatidyltransferase, EC 2.7.8.5
   CDP-1,2-dianteisoheptadecanoylglycerol (14-methyl-hexadecanoyl, anteiso-C17) + Glycerol 3-phosphate -> CMP + H+ + Phosphatidylglycerophosphate (14-methyl-hexadecanoyl, anteiso-C17)  (cytosol)
   Genes: ERR2230098.contigs.RAST.CDS.2149

80. anteisoheptadecanoyl-Phosphatidylglycerophosphate phosphohydrolase, EC 3.1.3.27
   H2O + Phosphatidylglycerophosphate (14-methyl-hexadecanoyl, anteiso-C17) -> Phosphatidylglycerol (14-methyl-hexadecanoyl, anteiso-C17) + phosphate  (cytosol)
   Genes: ERR2230098.contigs.RAST.CDS.3243

Subsystem: Glycerophospholipid metabolism